AGORA2 Vibrio mimicus VM573: Phenylalanine metabolism
Organism: Vibrio mimicus VM573
16 reactions and 27 genes.

1. chorismate synthase (CHORS), EC 4.2.3.5
   5-O-(1-Carboxyvinyl)-3-phosphoshikimate => chorismate + hydrogenphosphate  (cytosol)
   Genes: VMD_RS12045 or WP_000918428.1
   MetaNetX MNXR1160

2. 3-deoxy-D-arabino-heptulosonate 7-phosphate synthetase (DDPA), EC 4.1.2.15
   D-Erythrose 4-phosphate + Water + Phosphoenolpyruvate => 2-Dehydro-3-deoxy-D-arabino-heptonate 7-phosphate + hydrogenphosphate  (cytosol)
   Genes: (VMD_RS05960 or VMD_RS03930 or VMD_RS15725) and unknown genes
   MetaNetX MNXR1486

3. 3-dehydroquinate synthase (DHQS), EC 4.2.3.4
   2-Dehydro-3-deoxy-D-arabino-heptonate 7-phosphate => 3-Dehydroquinate + hydrogenphosphate  (cytosol)
   Genes: WP_000439800.1 or VMD_RS15080
   MetaNetX MNXR1594

4. 3-dehydroquinate dehydratase, irreversible (DHQTi), EC 4.2.1.10
   3-Dehydroquinate => 3-Dehydroshikimate + Water  (cytosol)
   Genes: VMD_RS14340 or WP_000125571.1
   MetaNetX MNXR55233

5. shikimate dehydrogenase (SHK3Dr), EC 1.1.1.25
   3-Dehydroshikimate + proton + Nicotinamide adenine dinucleotide phosphate - reduced <=> Nicotinamide adenine dinucleotide phosphate + Shikimate  (cytosol)
   Genes: VMD_RS03350 or WP_000168159.1
   MetaNetX MNXR55917

6. shikimate kinase (SHKK), EC 2.7.1.71
   ATP + Shikimate => ADP + proton + Shikimate 5-phosphate  (cytosol)
   Genes: VMD_RS15085 or aroK [WP_000818614.1]
   MetaNetX MNXR4842

7. 3,4-Dihydroxy-L-phenylalanine:2-oxoglutarate aminotransferase (DHPHEOGAT)
   2 L-dopa + 2 2-Oxoglutarate <=> 2 3-(4-hydroxyphenyl)pyruvate + 2 L-glutamate + O2  (cytosol)
   Genes: serC [WP_000400860.1]

8. Phenylalanine Transaminase (PHETA1), EC 2.6.1.1, 2.6.1.42, 2.6.1.5, 2.6.1.57, 2.6.1.58, 2.6.1.9
   2-Oxoglutarate + L-phenylalanine <=> L-glutamate + keto-phenylpyruvate  (cytosol)
   Genes: unknown gene and VMD_RS09380
   Rhea 25155; KEGG R00694; MetaNetX MNXR102631

9. Phenylpyruvate:Oxygen Oxidoreductase (Hydroxylating, Decarboxylating) (PPOR), EC 1.13.11.27
   O2 + keto-phenylpyruvate => 2-Hydroxyphenylacetate + Carbon dioxide  (cytosol)
   Genes: (VMD_RS10045 or WP_000969346.1) or (WP_000969346.1 or VMD_RS10045)
   Rhea 31110; KEGG R01372; MetaNetX MNXR103126

10. L-arogenate:2-oxoglutarate aminotransferase (LARGNAT), EC 2.6.1.57
   L-Arogenate + Oxaloacetate <=> L-aspartate + Prephenate  (cytosol)
   Genes: VMD_RS15030
   MetaNetX MNXR8691

11. prephenate dehydratase (PPNDH), EC 4.2.1.51
   proton + Prephenate => Carbon dioxide + Water + keto-phenylpyruvate  (cytosol)
   Genes: VMD_RS15680
   MetaNetX MNXR4404

12. 2-oxopent-4-enoate hydratase (OP4ENH), EC 4.2.1.80
   Water + 2-Oxopent-4-enoate => 4-Hydroxy-2-oxopentanoate  (cytosol)
   Genes: VMD_RS07045 or WP_000762033.1 or WP_000018319.1
   MetaNetX MNXR69594

13. L-Phenylalanine,tetrahydrobiopterin:oxygen oxidoreductase (PHE4MO), EC 1.14.16.1
   O2 + L-phenylalanine + 5,6,7,8-tetrahydrobiopterin => 6,7-dihydrobiopterin + Water + L-tyrosine  (cytosol)
   Genes: VMD_RS02330
   MetaNetX MNXR83662

14. L-Phenylalanine, Tetrahydrobiopterin:Oxygen Oxidoreductase (4-Hydroxylating) (PHETHPTOX2)
   O2 + L-phenylalanine + 5,6,7,8-tetrahydrobiopterin => 4a-hydroxytetrahydrobiopterin + L-tyrosine  (cytosol)
   Genes: VMD_RS02330
   Rhea 15904; KEGG R01518; MetaNetX MNXR102633

15. L-Phenylalanine Carboxy-Lyase (PHYCBOXL), EC 4.1.1.28, 4.1.1.53
   proton + L-phenylalanine => Carbon dioxide + 2-phenylethanamine  (cytosol)
   Genes: WP_001003602.1 or VMD_RS15160
   Rhea 19720; KEGG R00699; MetaNetX MNXR102650

16. L-Phenylalanine ammonia-lyase (PhAL)
   L-phenylalanine <=> trans-Cinnamate + Ammonium  (cytosol)
   Genes: VMD_RS04965 or WP_000902900.1